Butanoate metabolism in Clostridium bartlettii DSM 16795
Subsystem of AGORA 1.03 Clostridium bartlettii DSM 16795, a genome-scale metabolic model of Clostridium bartlettii DSM 16795. It holds 3 reactions and 6 genes.

1. acetoin dehydrogenase complex
   (R)-Acetoin + CoA + NAD+ ⇌ acetaldehyde + Acetyl-CoA + H+ + NADH  (cytosol)
   Genes: 445973.7.peg.160 and 445973.7.peg.161

2. Butyrate kinase, reversible, EC 2.7.2.7
   ATP + butyrate ⇌ ADP + Butanoyl phosphate  (cytosol)
   Genes: 445973.7.peg.1090 or 445973.7.peg.2719

3. Phosphate butyryltransferase (EC 2.3.1.19)
   Butanoyl-CoA + phosphate ⇌ Butanoyl phosphate + CoA  (cytosol)
   Genes: 445973.7.peg.1091 or 445973.7.peg.2717

Genes: 445973.7.peg.160, 445973.7.peg.161, 445973.7.peg.1090, 445973.7.peg.2719, 445973.7.peg.1091, 445973.7.peg.2717